Organism: Bos taurus
Category: Metabolite Pathway / Metabolic
Propagated by homology from SMP0032552

Description:
A triglyceride (TG, triacylglycerol, TAG, or triacylglyceride) is an ester derived from glycerol and three fatty acids. Triglycerides are the main constituents of body fat in humans and other animals, as well as vegetable fat. They are also present in the blood to enable the bidirectional transference of adipose fat and blood glucose from the liver, and are a major component of human skin oils. (Wikipedia) De novo biosynthesis of triglycerides is also known as the phosphatidic acid pathway, and it is mainly associated with the liver and adipose tissue. All membrane-localized enzymes are coloured dark green in the image. First, dihydroxyacetone phosphate (or glycerone phosphate) from glycolysis is used by the cytosolic enzyme glycerol-3-phosphate dehydrogenase [NAD(+)] to synthesize sn-glycerol 3-phosphate. Second, the mitochondrial outer membrane enzyme glycerol-3-phosphate acyltransferase esterifies an acyl-group to the sn-1 position of sn-glycerol 3-phosphate to form 1-acyl-sn-glycerol 3-phosphate (lysophosphatidic acid or LPA). The next three steps are localized to the endoplasmic reticulum membrane. The enzyme 1-acyl-sn-glycerol-3-phosphate acyltransferase converts LPA into phosphatidic acid (1,2-diacyl-sn-glycerol 3-phosphate) by esterifying an acyl-group to the sn-2 position of the glycerol backbone. Next, magnesium-dependent phosphatidate phosphatase catalyzes the conversion of phosphatidic acid into diacylglycerol. Last, the enzyme diacylglycerol O-acyltransferase synthesizes triacylglycerol from diacylglycerol and a fatty acyl-CoA.

Reactions among these elements:
1. Dihydroxyacetone phosphate + NADH => Glycerol 3-phosphate + NAD; enzyme: Glycerol-3-phosphate dehydrogenase [NAD(+)], cytoplasmic (GPD1)
2. Myristoleoyl-CoA + Glycerol 3-phosphate => Coenzyme A + LysoPA(14:1(9Z)/0:0); enzyme: Glycerol-3-phosphate acyltransferase (GNPAT)
3. LysoPA(14:1(9Z)/0:0) + Eicosadienoyl-CoA => Coenzyme A + PA(14:1(9Z)/20:2(11Z,14Z)); enzyme: 1-Acyl-sn-glycerol-3-phosphate acyltransferase (AGPAT1)
4. PA(14:1(9Z)/20:2(11Z,14Z)) + Water => DG(14:1(9Z)/20:2(11Z,14Z)/0:0) + Phosphate; enzyme: Phosphatidate phosphatase
5. DG(14:1(9Z)/20:2(11Z,14Z)/0:0) + Palmitoleyl-CoA => TG(14:1(9Z)/20:2(11Z,14Z)/16:1(9Z)) + Coenzyme A; enzyme: Diacylglycerol O-acyltransferase

Proteins:
Glycerol-3-phosphate dehydrogenase [NAD(+)], cytoplasmic (GPD1, Q5EA88)

Metabolites:
Coenzyme A; DG(14:1(9Z)/20:2(11Z,14Z)/0:0); Dihydroxyacetone phosphate; Eicosadienoyl-CoA; Glycerol 3-phosphate; Hydrogen Ion; LysoPA(14:1(9Z)/0:0); Myristoleoyl-CoA; NAD; NADH; PA(14:1(9Z)/20:2(11Z,14Z)); Palmitoleyl-CoA; Phosphate; TG(14:1(9Z)/20:2(11Z,14Z)/16:1(9Z)); Water

References:
PMID 16305752, PMID 16276094, PMID 11860120, PMID 19393038, PMID 11827942, PMID 12077321

Pathway: De Novo Triacylglycerol Biosynthesis TG(14:1(9Z)/20:2(11Z,14Z)/16:1(9Z)) (SMP0159147, PW160816)